Folate Metabolism in Bdellovibrio bacteriovorus R0
Subsystem of EMBL GEMs Bdellovibrio bacteriovorus R0, a genome-scale metabolic model of Bdellovibrio bacteriovorus R0. It holds 15 reactions and 6 genes.
The model file names no subsystems; reactions are grouped by the subsystem or pathway that their identifiers have in BiGG, VMH, KEGG or MetaCyc, so a group may be only a fragment of its pathway.

- Glycolaldehyde + H2O + Nicotinamide adenine dinucleotide → Glycolate + 2 H+ + Nicotinamide adenine dinucleotide - reduced in the cytosol. Glycolaldehyde dehydrogenase (EC 1.2.1.21), encoded by WP_061836291.1.
- ATP + 2 Amino 4 hydroxy 6 hydroxymethyl 7 8 dihydropteridine → AMP + H+ + 2 Amino 4 hydroxy 6 hydroxymethyl 7 8 dihydropteridine diphosphate in the cytosol. 2-amino-4-hydroxy-6-hydroxymethyldihydropteridine diphosphokinase, no gene assigned.
- 4-Aminobenzoate + 2 Amino 4 hydroxy 6 hydroxymethyl 7 8 dihydropteridine diphosphate → Dihydropteroate + Diphosphate in the cytosol. Dihydropteroate synthase (EC 2.5.1.15), no gene assigned.
- 5,10-Methylenetetrahydrofolate + Nicotinamide adenine dinucleotide phosphate ⇌ 5,10-Methenyltetrahydrofolate + Nicotinamide adenine dinucleotide phosphate - reduced in the cytosol. Methylenetetrahydrofolate dehydrogenase (NADP) (EC 1.5.1.5), encoded by WP_061833684.1.
- H2O + 5,10-Methenyltetrahydrofolate ⇌ 10-Formyltetrahydrofolate + H+ in the cytosol. Methenyltetrahydrofolate cyclohydrolase (EC 3.5.4.9), encoded by WP_061833684.1.
- H2O + 5,10-Methenyltetrahydrofolate → 5-Formyltetrahydrofolate + H+ in the cytosol. Tetrahydrofolate aminomethyltransferase (EC 2.1.2.10), encoded by WP_061835828.1.
- 5-Formyltetrahydrofolate + ATP → ADP + 5,10-Methenyltetrahydrofolate + Phosphate in the cytosol. 5 formethyltetrahydrofolate cyclo ligase (EC 6.3.3.2), encoded by WP_061836712.1.
- 5-Formyltetrahydrofolate + L-Glutamate + H+ → 5,6,7,8-Tetrahydrofolate + N-Formyl-L-glutamate in the cytosol. 5-Formyltetrahydrofolate (EC 2.1.2.5), no gene assigned.
- ATP + Formate + 5,6,7,8-Tetrahydrofolate → 10-Formyltetrahydrofolate + ADP + Phosphate in the cytosol. Formate-tetrahydrofolate ligase (EC 6.3.4.3), no gene assigned.
- 5,10-Methylenetetrahydrofolate + Nicotinamide adenine dinucleotide → 5,10-Methenyltetrahydrofolate + Nicotinamide adenine dinucleotide - reduced in the cytosol. Methylenetetrahydrofolate dehydrogenase  NAD (EC 1.5.1.15), encoded by WP_061833684.1.
- 2 H+ + 5,10-Methylenetetrahydrofolate + Nicotinamide adenine dinucleotide - reduced → 5-Methyltetrahydrofolate + Nicotinamide adenine dinucleotide in the cytosol. 5,10-methylenetetrahydrofolate reductase (NADH) (EC 1.5.1.20), encoded by WP_061833314.1.
- H+ + 5,10-Methylenetetrahydrofolate + Nicotinamide adenine dinucleotide - reduced → 5-Methyltetrahydrofolate + Nicotinamide adenine dinucleotide in the cytosol. 5,10-methylenetetrahydrofolate reductase (NADH) (EC 1.5.1.20), encoded by WP_061833314.1.
- 2 H+ + 5,10-Methylenetetrahydrofolate + Nicotinamide adenine dinucleotide phosphate - reduced → 5-Methyltetrahydrofolate + Nicotinamide adenine dinucleotide phosphate in the cytosol. 5 10 methylenetetrahydrofolatereductase  NADPH (EC 1.5.1.20), encoded by WP_061833314.1.
- 7,8-Dihydrofolate + Nicotinamide adenine dinucleotide phosphate ⇌ Nicotinamide adenine dinucleotide phosphate - reduced + Folate in the cytosol. Dihydrofolate reductase, encoded by WP_061833648.1.
- Nicotinamide adenine dinucleotide phosphate - reduced + Folate → 7,8-Dihydrofolate + Nicotinamide adenine dinucleotide phosphate in the cytosol. Folate reductase (EC 1.5.1.3), encoded by WP_061833648.1.